One subsystem of ER (cumbof/muODE), a genome-scale metabolic model of an organism or community that the file does not name: 63 reactions and 6 genes.

1. ATP:D-fructose 6-phosphotransferase, EC 2.7.1.1, 2.7.1.2
   ATP + D-Fructose → H+ + ADP + D-fructose-6-phosphate  (cytosol)
   Genes: CP001107_1_2601

2. ATP:D-fructose-6-phosphate 1-phosphotransferase, EC 2.7.1.11
   ATP + D-fructose-6-phosphate → H+ + ADP + D-fructose-1,6-bisphosphate  (cytosol)
   Genes: CP001107_1_289 or CP001107_1_914

3. D-fructose-1,6-bisphosphate D-glyceraldehyde-3-phosphate-lyase (glycerone-phosphate-forming), EC 4.1.2.13
   D-fructose-1,6-bisphosphate ⇌ Glycerone-phosphate + Glyceraldehyde3-phosphate  (cytosol)
   Genes: CP001107_1_608

4. sn-Glycerol-3-phosphate:NAD+ 2-oxidoreductase, EC 1.1.1.94
   H+ + NADH + Glycerone-phosphate → NAD + Glycerol-3-phosphate  (cytosol)
   Genes: CP001107_1_2030

5. Sedoheptulose 1,7-bisphosphate D-glyceraldehyde-3-phosphate-lyase, EC 4.1.2.13
   Sedoheptulose 1,7-bisphosphate ⇌ Glycerone-phosphate + D-Erythrose4-phosphate  (cytosol)
   Genes: CP001107_1_608

6. D-Fructose 1-phosphate D-glyceraldehyde-3-phosphate-lyase, EC 4.1.2.13
   D-fructose-1-phosphate ⇌ Glycerone-phosphate + D-Glyceraldehyde  (cytosol)
   Genes: CP001107_1_608

7. beta-D-fructose-1,6-bisphosphate D-glyceraldehyde-3-phosphate-lyase (glycerone-phosphate-forming), EC 4.1.2.13
   1,6-di-O-phosphonato-beta-D-fructofuranose ⇌ Glycerone-phosphate + Glyceraldehyde3-phosphate  (cytosol)
   Genes: CP001107_1_608

8. CTP:D-fructose-6-phosphate 1-phosphotransferase, EC 2.7.1.11
   CTP + D-fructose-6-phosphate → H+ + CDP + D-fructose-1,6-bisphosphate  (cytosol)
   Genes: CP001107_1_289 or CP001107_1_914

9. UTP:D-fructose-6-phosphate 1-phosphotransferase, EC 2.7.1.11
   UTP + D-fructose-6-phosphate → H+ + UDP + D-fructose-1,6-bisphosphate  (cytosol)
   Genes: CP001107_1_289 or CP001107_1_914

10. ITP:D-fructose-6-phosphate 1-phosphotransferase, EC 2.7.1.11
   ITP + D-fructose-6-phosphate → H+ + IDP + D-fructose-1,6-bisphosphate  (cytosol)
   Genes: CP001107_1_289 or CP001107_1_914

11. D-glucose-6-phosphate aldose-ketose-isomerase, EC 5.3.1.9
   D-glucose-6-phosphate ⇌ D-fructose-6-phosphate  (cytosol)
   Genes: CP001107_1_200

12. beta-D-Glucose 6-phosphate ketol-isomerase, EC 5.3.1.9
   beta-D-Glucose 6-phosphate ⇌ D-fructose-6-phosphate  (cytosol)
   Genes: CP001107_1_200

13. ITP:D-fructose 6-phosphotransferase, EC 2.7.1.1, 2.7.1.2
   ITP + D-Fructose → H+ + IDP + D-fructose-6-phosphate  (cytosol)
   Genes: CP001107_1_2601

14. dATP:D-fructose 6-phosphotransferase, EC 2.7.1.1, 2.7.1.2
   D-Fructose + dATP → H+ + D-fructose-6-phosphate + dADP  (cytosol)
   Genes: CP001107_1_2601

15. ATP:D-mannose 6-phosphotransferase, EC 2.7.1.1, 2.7.1.2
   ATP + D-Mannose → H+ + ADP + D-mannose-6-phosphate  (cytosol)
   Genes: CP001107_1_2601

16. ITP:D-mannose 6-phosphotransferase, EC 2.7.1.1, 2.7.1.2
   ITP + D-Mannose → H+ + IDP + D-mannose-6-phosphate  (cytosol)
   Genes: CP001107_1_2601

17. dATP:D-mannose 6-phosphotransferase, EC 2.7.1.1, 2.7.1.2
   dATP + D-Mannose → H+ + dADP + D-mannose-6-phosphate  (cytosol)
   Genes: CP001107_1_2601

18. ATP:beta-D-glucose 6-phosphotransferase, EC 2.7.1.1, 2.7.1.2
   beta-D-Glucose + ATP → H+ + ADP + beta-D-Glucose 6-phosphate  (cytosol)
   Genes: CP001107_1_2601

19. alpha-D-Glucose 6-phosphate ketol-isomerase, EC 5.3.1.9
   D-glucose-6-phosphate ⇌ beta-D-Glucose 6-phosphate  (cytosol)
   Genes: CP001107_1_200

20. ATP:Sedoheptulose 7-phosphate 1-phosphotransferase, EC 2.7.1.11
   ATP + Sedoheptulose7-phosphate → H+ + ADP + Sedoheptulose 1,7-bisphosphate  (cytosol)
   Genes: CP001107_1_289 or CP001107_1_914

21. CTP:Sedoheptulose 7-phosphate 1-phosphotransferase, EC 2.7.1.11
   CTP + Sedoheptulose7-phosphate → H+ + CDP + Sedoheptulose 1,7-bisphosphate  (cytosol)
   Genes: CP001107_1_289 or CP001107_1_914

22. UTP:Sedoheptulose 7-phosphate 1-phosphotransferase, EC 2.7.1.11
   UTP + Sedoheptulose7-phosphate → H+ + UDP + Sedoheptulose 1,7-bisphosphate  (cytosol)
   Genes: CP001107_1_289 or CP001107_1_914

23. ITP:Sedoheptulose 7-phosphate 1-phosphotransferase, EC 2.7.1.11
   ITP + Sedoheptulose7-phosphate → H+ + IDP + Sedoheptulose 1,7-bisphosphate  (cytosol)
   Genes: CP001107_1_289 or CP001107_1_914

24. ATP:D-glucosamine 6-phosphotransferase, EC 2.7.1.1, 2.7.1.2
   ATP + GLUM → H+ + ADP + D-Glucosamine phosphate  (cytosol)
   Genes: CP001107_1_2601

25. ITP:D-glucosamine 6-phosphotransferase, EC 2.7.1.1, 2.7.1.2
   ITP + GLUM → H+ + IDP + D-Glucosamine phosphate  (cytosol)
   Genes: CP001107_1_2601

26. dATP:D-glucosamine 6-phosphotransferase, EC 2.7.1.1, 2.7.1.2
   dATP + GLUM → H+ + D-Glucosamine phosphate + dADP  (cytosol)
   Genes: CP001107_1_2601

27. ATP:D-hexose 6-phosphotransferase, EC 2.7.1.1, 2.7.1.2
   ATP + D-Hexose → ADP + D-Hexose 6-phosphate  (cytosol)
   Genes: CP001107_1_2601

28. ITP:D-hexose 6-phosphotransferase, EC 2.7.1.1, 2.7.1.2
   ITP + D-Hexose → IDP + D-Hexose 6-phosphate  (cytosol)
   Genes: CP001107_1_2601

29. dATP:D-hexose 6-phosphotransferase, EC 2.7.1.1, 2.7.1.2
   dATP + D-Hexose → dADP + D-Hexose 6-phosphate  (cytosol)
   Genes: CP001107_1_2601

30. ATP:D-hexose 6-phosphotransferase, EC 2.7.1.1, 2.7.1.2
   ATP + Sorbitol → H+ + ADP + Sorbitol 6-phosphate  (cytosol)
   Genes: CP001107_1_2601

31. ITP:D-hexose 6-phosphotransferase, EC 2.7.1.1, 2.7.1.2
   ITP + Sorbitol → H+ + IDP + Sorbitol 6-phosphate  (cytosol)
   Genes: CP001107_1_2601

32. dATP:D-hexose 6-phosphotransferase, EC 2.7.1.1, 2.7.1.2
   dATP + Sorbitol → H+ + dADP + Sorbitol 6-phosphate  (cytosol)
   Genes: CP001107_1_2601

33. ATP:D-tagatose-6-phosphate 1-phosphotransferase, EC 2.7.1.11
   ATP + D-Tagatose 6-phosphate → H+ + ADP + D-Tagatose 1,6-biphosphate  (cytosol)
   Genes: CP001107_1_289 or CP001107_1_914

34. CTP:D-Tagatose 6-phosphate 1-phosphotransferase, EC 2.7.1.11
   CTP + D-Tagatose 6-phosphate → H+ + CDP + D-Tagatose 1,6-biphosphate  (cytosol)
   Genes: CP001107_1_289 or CP001107_1_914

35. UTP:D-Tagatose 6-phosphate 1-phosphotransferase, EC 2.7.1.11
   UTP + D-Tagatose 6-phosphate → H+ + UDP + D-Tagatose 1,6-biphosphate  (cytosol)
   Genes: CP001107_1_289 or CP001107_1_914

36. ITP:D-Tagatose 6-phosphate 1-phosphotransferase, EC 2.7.1.11
   ITP + D-Tagatose 6-phosphate → H+ + IDP + D-Tagatose 1,6-biphosphate  (cytosol)
   Genes: CP001107_1_289 or CP001107_1_914

37. D-glucose transport in via proton symport
   D-Glucose [extracellular space] + H+ [extracellular space] → H+ [cytosol] + D-Glucose [cytosol]

38. ATP:D-glucose 6-phosphotransferase, EC 2.7.1.1, 2.7.1.2
   D-Glucose + ATP → H+ + ADP + D-glucose-6-phosphate  (cytosol)
   Genes: CP001107_1_2601

39. ITP:D-glucose 6-phosphotransferase, EC 2.7.1.1, 2.7.1.2
   D-Glucose + ITP → H+ + D-glucose-6-phosphate + IDP  (cytosol)
   Genes: CP001107_1_2601

40. dATP:D-glucose 6-phosphotransferase, EC 2.7.1.1, 2.7.1.2
   D-Glucose + dATP → H+ + D-glucose-6-phosphate + dADP  (cytosol)
   Genes: CP001107_1_2601

41. ITP:D-glucose 6-phosphotransferase, EC 2.7.1.1, 2.7.1.2
   ITP + ALPHA-D-GLUCOSE → H+ + IDP + 6-O-phosphonato-alpha-D-glucopyranose  (cytosol)
   Genes: CP001107_1_2601

42. alpha-D-Glucose 6-phosphate ketol-isomerase, EC 5.3.1.9
   6-O-phosphonato-alpha-D-glucopyranose ⇌ 6-O-phosphonato-beta-D-fructofuranose  (cytosol)
   Genes: CP001107_1_200

43. CTP:D-fructose-6-phosphate 1-phosphotransferase, EC 2.7.1.11
   CTP + 6-O-phosphonato-beta-D-fructofuranose → H+ + CDP + 1,6-di-O-phosphonato-beta-D-fructofuranose  (cytosol)
   Genes: CP001107_1_289 or CP001107_1_914

44. UTP:D-fructose-6-phosphate 1-phosphotransferase, EC 2.7.1.11
   UTP + 6-O-phosphonato-beta-D-fructofuranose → H+ + UDP + 1,6-di-O-phosphonato-beta-D-fructofuranose  (cytosol)
   Genes: CP001107_1_289 or CP001107_1_914

45. ITP:D-fructose-6-phosphate 1-phosphotransferase, EC 2.7.1.11
   ITP + 6-O-phosphonato-beta-D-fructofuranose → H+ + IDP + 1,6-di-O-phosphonato-beta-D-fructofuranose  (cytosol)
   Genes: CP001107_1_289 or CP001107_1_914

46. ATP:D-fructose-6-phosphate 1-phosphotransferase, EC 2.7.1.11
   ATP + 6-O-phosphonato-beta-D-fructofuranose → H+ + ADP + 1,6-di-O-phosphonato-beta-D-fructofuranose  (cytosol)
   Genes: CP001107_1_289 or CP001107_1_914

47. ITP:D-glucose 6-phosphotransferase, EC 2.7.1.1, 2.7.1.2
   beta-D-Glucose + ITP → H+ + IDP + beta-D-Glucose 6-phosphate  (cytosol)
   Genes: CP001107_1_2601

48. ATP:D-fructose 6-phosphotransferase, EC 2.7.1.1, 2.7.1.2
   ATP + D-Fructose → H+ + ADP + 6-O-phosphonato-beta-D-fructofuranose  (cytosol)
   Genes: CP001107_1_2601

49. ITP:D-fructose 6-phosphotransferase, EC 2.7.1.1, 2.7.1.2
   ITP + D-Fructose → H+ + IDP + 6-O-phosphonato-beta-D-fructofuranose  (cytosol)
   Genes: CP001107_1_2601

50. dATP:D-glucose 6-phosphotransferase, EC 2.7.1.1, 2.7.1.2
   dATP + ALPHA-D-GLUCOSE → H+ + dADP + 6-O-phosphonato-alpha-D-glucopyranose  (cytosol)
   Genes: CP001107_1_2601

51. dATP:D-glucose 6-phosphotransferase, EC 2.7.1.1, 2.7.1.2
   beta-D-Glucose + dATP → H+ + dADP + beta-D-Glucose 6-phosphate  (cytosol)
   Genes: CP001107_1_2601

52. dATP:D-fructose 6-phosphotransferase, EC 2.7.1.1, 2.7.1.2
   D-Fructose + dATP → H+ + dADP + 6-O-phosphonato-beta-D-fructofuranose  (cytosol)
   Genes: CP001107_1_2601

53. ATP:D-mannose 6-phosphotransferase, EC 2.7.1.1, 2.7.1.2
   ATP + ALPHA-D-MANNOSE → H+ + ADP + D-mannose-6-phosphate  (cytosol)
   Genes: CP001107_1_2601

54. ATP:D-mannose 6-phosphotransferase, EC 2.7.1.1, 2.7.1.2
   ATP + beta-D-Mannose → H+ + ADP + D-mannose-6-phosphate  (cytosol)
   Genes: CP001107_1_2601

55. ITP:D-mannose 6-phosphotransferase, EC 2.7.1.1, 2.7.1.2
   ITP + ALPHA-D-MANNOSE → H+ + IDP + D-mannose-6-phosphate  (cytosol)
   Genes: CP001107_1_2601

56. ITP:D-mannose 6-phosphotransferase, EC 2.7.1.1, 2.7.1.2
   ITP + beta-D-Mannose → H+ + IDP + D-mannose-6-phosphate  (cytosol)
   Genes: CP001107_1_2601

57. dATP:D-mannose 6-phosphotransferase, EC 2.7.1.1, 2.7.1.2
   dATP + ALPHA-D-MANNOSE → H+ + dADP + D-mannose-6-phosphate  (cytosol)
   Genes: CP001107_1_2601

58. dATP:D-mannose 6-phosphotransferase, EC 2.7.1.1, 2.7.1.2
   dATP + beta-D-Mannose → H+ + dADP + D-mannose-6-phosphate  (cytosol)
   Genes: CP001107_1_2601

59. ATP:alpha-D-glucose 6-phosphotransferase, EC 2.7.1.1, 2.7.1.2
   ATP + ALPHA-D-GLUCOSE → H+ + ADP + 6-O-phosphonato-alpha-D-glucopyranose  (cytosol)
   Genes: CP001107_1_2601

60. ATP:D-glucosamine 6-phosphotransferase, EC 2.7.1.1, 2.7.1.2
   ATP + beta-D-Glucosamine → H+ + ADP + D-Glucosamine phosphate  (cytosol)
   Genes: CP001107_1_2601

61. ITP:D-glucosamine 6-phosphotransferase, EC 2.7.1.1, 2.7.1.2
   ITP + beta-D-Glucosamine → H+ + IDP + D-Glucosamine phosphate  (cytosol)
   Genes: CP001107_1_2601

62. dATP:D-glucosamine 6-phosphotransferase, EC 2.7.1.1, 2.7.1.2
   dATP + beta-D-Glucosamine → H+ + D-Glucosamine phosphate + dADP  (cytosol)
   Genes: CP001107_1_2601

63. ATP:D-fructose 6-phosphotransferase, EC 2.7.1.1, 2.7.1.2
   ATP + FRUCTOSE → H+ + ADP + 6-O-phosphonato-beta-D-fructofuranose  (cytosol)
   Genes: CP001107_1_2601

Subsystem: 1,3-propanediol biosynthesis (engineered)